# De Novo Triacylglycerol Biosynthesis TG(18:2(9Z,12Z)/16:0/18:4(6Z,9Z,12Z,15Z)) (SMP0156656)

Organism: Bos taurus
Category: Metabolite Pathway / Metabolic
Propagated by homology from SMP0024155

## Description
A triglyceride (TG, triacylglycerol, TAG, or triacylglyceride) is an ester derived from glycerol and three fatty acids. Triglycerides are the main constituents of body fat in humans and other animals, as well as vegetable fat. They are also present in the blood to enable the bidirectional transference of adipose fat and blood glucose from the liver, and are a major component of human skin oils. (Wikipedia) De novo biosynthesis of triglycerides is also known as the phosphatidic acid pathway, and it is mainly associated with the liver and adipose tissue. All membrane-localized enzymes are coloured dark green in the image. First, dihydroxyacetone phosphate (or glycerone phosphate) from glycolysis is used by the cytosolic enzyme glycerol-3-phosphate dehydrogenase [NAD(+)] to synthesize sn-glycerol 3-phosphate. Second, the mitochondrial outer membrane enzyme glycerol-3-phosphate acyltransferase esterifies an acyl-group to the sn-1 position of sn-glycerol 3-phosphate to form 1-acyl-sn-glycerol 3-phosphate (lysophosphatidic acid or LPA). The next three steps are localized to the endoplasmic reticulum membrane. The enzyme 1-acyl-sn-glycerol-3-phosphate acyltransferase converts LPA into phosphatidic acid (1,2-diacyl-sn-glycerol 3-phosphate) by esterifying an acyl-group to the sn-2 position of the glycerol backbone. Next, magnesium-dependent phosphatidate phosphatase catalyzes the conversion of phosphatidic acid into diacylglycerol. Last, the enzyme diacylglycerol O-acyltransferase synthesizes triacylglycerol from diacylglycerol and a fatty acyl-CoA.

## Proteins
Glycerol-3-phosphate dehydrogenase [NAD(+)], cytoplasmic (GPD1, Q5EA88)

## Metabolites
Coenzyme A; DG(18:2(9Z,12Z)/16:0/0:0); Dihydroxyacetone phosphate; Glycerol 3-phosphate; Hydrogen Ion; Linoleoyl-CoA; LysoPA(18:2(9Z,12Z)/0:0); NAD; NADH; PA(18:2(9Z,12Z)/16:0); Phosphate; Stearidonoyl-CoA; TG(18:2(9Z,12Z)/16:0/18:4(6Z,9Z,12Z,15Z)); Water

## Reactions among these elements
1. PA(18:2(9Z,12Z)/16:0) + Water => DG(18:2(9Z,12Z)/16:0/0:0) + Phosphate; catalyst: Phosphatidate phosphatase
2. DG(18:2(9Z,12Z)/16:0/0:0) + Stearidonoyl-CoA => TG(18:2(9Z,12Z)/16:0/18:4(6Z,9Z,12Z,15Z)) + Coenzyme A; catalyst: Diacylglycerol O-acyltransferase
3. Dihydroxyacetone phosphate + NADH => Glycerol 3-phosphate + NAD; catalyst: Glycerol-3-phosphate dehydrogenase [NAD(+)], cytoplasmic (GPD1)
4. Linoleoyl-CoA + Glycerol 3-phosphate => Coenzyme A + LysoPA(18:2(9Z,12Z)/0:0); catalyst: Glycerol-3-phosphate acyltransferase (GNPAT), glycerol-3-phosphate acyltransferase

## References
PMID 16305752, PMID 16276094, PMID 11860120, PMID 19393038, PMID 11827942, PMID 12077321